AGORA2 Helicobacter pylori Hp P 4: Glycolysis/gluconeogenesis
Organism: Helicobacter pylori Hp P 4
20 reactions and 19 genes.
Reactions are grouped by the subsystem they have in other AGORA2 strains.

1. alcohol dehydrogenase (ethanol) (ALCD2x), EC 1.1.1.1, 1.1.1.71
   Ethanol + NAD+ ⇌ Acetaldehyde + H+ + NADH  (cytoplasm)
   Genes: AYS44_RS05090 or AYS44_RS00540 or AYS44_RS05090 or AYS44_RS00540
   Rhea 25293; KEGG R00754; MetaNetX MNXR95725

2. Enolase (ENO), EC 4.2.1.11
   D-Glycerate 2-phosphate ⇌ H2O + Phosphoenolpyruvate  (cytoplasm)
   Genes: 992075.3.351_3.peg
   Rhea 10167; KEGG R00658; MetaNetX MNXR97932

3. Fructose-Bisphosphate Aldolase (FBA), EC 4.1.2.13
   D-Fructose 1,6-bisphosphate ⇌ Dihydroxyacetone phosphate + Glyceraldehyde 3-phosphate  (cytoplasm)
   Genes: 992075.3.373_5.peg
   Rhea 14732; KEGG R01068; MetaNetX MNXR99459

4. Triose-Phosphate Isomerase (TPI), EC 5.3.1.1
   Dihydroxyacetone phosphate ⇌ Glyceraldehyde 3-phosphate  (cytoplasm)
   Genes: 992075.3.390_45.peg
   KEGG R01015; MetaNetX MNXR104918

5. Glyceraldehyde-3-Phosphate Dehydrogenase (GAPD), EC 1.2.1.12, 1.2.1.59
   Glyceraldehyde 3-phosphate + NAD+ + phosphate ⇌ 3-Phospho-D-glyceroyl phosphate + H+ + NADH  (cytoplasm)
   Genes: 992075.3.1279_11.peg or 992075.3.1586_11.peg
   Rhea 10303; KEGG R01061; MetaNetX MNXR100040

6. Diphosphoglyceromutase (DPGM), EC 5.4.2.4
   3-Phospho-D-glyceroyl phosphate ⇌ 2,3-bisphosphonato-D-glycerate(5-) + H+  (cytoplasm)
   Genes: AYS44_RS07340
   MetaNetX MNXR97765

7. Phosphoglycerate Kinase (PGK), EC 2.7.2.3
   3-Phospho-D-glycerate + ATP ⇌ 3-Phospho-D-glyceroyl phosphate + ADP  (cytoplasm)
   Genes: 992075.3.1585_30.peg
   Rhea 14804; KEGG R01512; MetaNetX MNXR102538

8. Fructose-Bisphosphatase (FBP), EC 3.1.3.11
   D-Fructose 1,6-bisphosphate + H2O → D-Fructose 6-phosphate + phosphate  (cytoplasm)
   Genes: 992075.3.131_8.peg
   MetaNetX MNXR99465

9. beta-D-Glucose 6-phosphate ketol-isomerase (G6PI3), EC 5.3.1.9
   beta-D-glucose 6-phosphate ⇌ D-Fructose 6-phosphate  (cytoplasm)
   Genes: WP_000957647.1 or AYS44_RS06760
   MetaNetX MNXR82946

10. Glucose-6-Phosphate Isomerase (PGI), EC 5.3.1.9
   D-Glucose 6-phosphate ⇌ D-Fructose 6-phosphate  (cytoplasm)
   Genes: 992075.3.1403_27.peg
   MetaNetX MNXR102535

11. Hexokinase (D-Glucose:ATP) (HEX1), EC 2.7.1.1, 2.7.1.2
   ATP + D-glucose → ADP + D-Glucose 6-phosphate + H+  (cytoplasm)
   Genes: WP_001126904.1 or AYS44_RS05095
   Rhea 17828; KEGG R00299; MetaNetX MNXR100612

12. alpha-D-Glucose 6-phosphate ketol-isomerase (G6PI), EC 5.3.1.9
   D-Glucose 6-phosphate ⇌ beta-D-glucose 6-phosphate  (cytoplasm)
   Genes: WP_000957647.1 or AYS44_RS06760
   MetaNetX MNXR69084

13. Phosphoglucomutase (PGMT), EC 5.4.2.2, 5.4.2.5, 5.4.2.8
   D-Glucose 1-phosphate ⇌ D-Glucose 6-phosphate  (cytoplasm)
   Genes: AYS44_RS07340
   KEGG R08639; MetaNetX MNXR102548

14. ATPD-glucose 6-phosphotransferase (HEXb), EC 2.7.1.1
   ATP + beta D-glucose → ADP + beta-D-glucose 6-phosphate + H+  (cytoplasm)
   Genes: WP_001126904.1 or AYS44_RS05095
   MetaNetX MNXR5673

15. Phosphofructokinase (PFK_2), EC 2.7.1.11
   ATP + D-Tagatose 6-phosphate → ADP + H+ + D-Tagatose 1,6-biphosphate  (cytoplasm)
   Genes: WP_001896502.1
   MetaNetX MNXR4173

16. Phosphoglycerate Mutase (PGM), EC 5.4.2.1, 5.4.2.11, 5.4.2.12
   D-Glycerate 2-phosphate ⇌ 3-Phospho-D-glycerate  (cytoplasm)
   Genes: 992075.3.1335_34.peg
   Rhea 15904; KEGG R01518; MetaNetX MNXR102547

17. phosphoenolpyruvate synthase (PPS), EC 2.7.9.2
   ATP + H2O + Pyruvate → AMP + 2 H+ + Phosphoenolpyruvate + phosphate  (cytoplasm)
   Genes: WP_001269174.1 or AYS44_RS01535
   MetaNetX MNXR4414

18. pyruvate dehydrogenase (lipoamide) (PDHa), EC 1.2.4.1
   H+ + lipoamide + Pyruvate → S-Acetyldihydrolipoamide + CO2  (cytoplasm)

19. pyruvate dehydrogenase (dihydrolipoamide) reversible (PDHbr), EC 2.3.1.12
   S-Acetyldihydrolipoamide + CoA ⇌ Acetyl-CoA + dihydrolipoamide  (cytoplasm)
   MetaNetX MNXR55828

20. pyruvate dehydrogenase (dihydrolipoamide dehydrogenase) (PDHc), EC 1.8.1.4
   dihydrolipoamide + NAD+ → H+ + lipoamide + NADH  (cytoplasm)
   MetaNetX MNXR55548

Genes: AYS44_RS05090, AYS44_RS00540, AYS44_RS07340, 992075.3.351_3.peg, 992075.3.373_5.peg, 992075.3.131_8.peg, WP_000957647.1, AYS44_RS06760, 992075.3.1279_11.peg, 992075.3.1586_11.peg, WP_001126904.1, AYS44_RS05095, WP_001896502.1, 992075.3.1403_27.peg, 992075.3.1585_30.peg, 992075.3.1335_34.peg, WP_001269174.1, AYS44_RS01535, 992075.3.390_45.peg